One subsystem of model_modified (SysBioChalmers/EnzymeConstrained_humanModels), a genome-scale metabolic model of Homo sapiens: 9 reactions and 103 genes.

1. HMR_3975, EC 3.6.1.1
   H2O + PPi -> H+ + 2 Pi  (endoplasmic reticulum)
   Genes: LHPP or PPA2 or PRUNE1 or PPA1
   Evidence: PMID 10542310, 16300924

2. HMR_3977, EC 3.6.1.1
   H2O + PPi -> H+ + 2 Pi  (cytosol)
   Genes: LHPP or PPA2 or PRUNE1 or PPA1
   Evidence: PMID 10542310, 16300924

3. HMR_3979, EC 3.6.1.1
   H2O + PPi -> H+ + 2 Pi  (peroxisome)
   Genes: LHPP or PPA2 or PRUNE1 or PPA1
   Evidence: PMID 10542310, 16300924

4. HMR_6911, EC 1.5.5.1
   FADH2 + ubiquinone <-> FAD + ubiquinol  (mitochondria)
   Genes: ETFB or ETFA or SDHC or ETFDH

5. HMR_6912, EC 3.6.1.1
   H2O + PPi -> H+ + 2 Pi  (mitochondria)
   Genes: LHPP or PPA2 or PRUNE1 or PPA1
   Evidence: PMID 10542310, 16300924

6. HMR_6916, EC 3.6.1.3, 3.6.1.5, 3.6.3.1, 3.6.3.10, 3.6.3.14, 3.6.3.8, 3.6.3.9, 3.6.4.3, 3.6.4.4, 3.6.4.6, 3.6.4.12, 3.6.4.13
   ADP [mitochondria] + Pi [mitochondria] + 4 H+ [inner mitochondria] -> ATP [mitochondria] + 4 H+ [mitochondria] + H2O [mitochondria]
   Genes: (ATP5F1D and ATP5F1B and ATP5PB and ATP5F1E and ATP5F1A and ATP5PF and ATP5MC1 and ATP5F1C and ATP5MG and ATP5PD and ATP5ME and MT-ATP6 and MT-ATP8 and ATP5MF and ATP5PO) or ATPAF1 or DMAC2L or ATP5MC2 or ATP5MC3 or ATP5MJ or ATPAF2 or ATP5MK
   Evidence: PMID 2687158

7. HMR_6921, EC 1.6.5.3
   5 H+ [mitochondria] + NADH [mitochondria] + ubiquinone [mitochondria] -> NAD+ [mitochondria] + ubiquinol [mitochondria] + 4 H+ [inner mitochondria]
   Genes: (NDUFAB1 and NDUFS1 and NDUFB4 and NDUFB2 and NDUFB7 and NDUFC1 and NDUFS8 and NDUFS7 and NDUFB3 and NDUFA8 and NDUFA1 and NDUFA5 and NDUFA10 and NDUFA2 and NDUFB5 and NDUFA9 and NDUFB10 and NDUFS6 and NDUFB11 and NDUFB9 and NDUFC2 and NDUFS2 and NDUFV3 and NDUFS4 and NDUFB6 and NDUFB8 and NDUFV1 and NDUFS5 and NDUFA11 and NDUFV2 and NDUFB1 and NDUFA12 and NDUFA13 and COXFA4 and MT-ND6 and MT-ND2 and MT-ND5 and MT-ND3 and MT-ND1 and MT-ND4L and NDUFS3) or EARS2 or IK or NDUFA3 or NDUFA6 or COXFA4L2 or MT-ND4
   Evidence: PMID 8443209

8. HMR_6914, EC 1.9.3.1
   4 ferrocytochrome C [mitochondria] + 8 H+ [mitochondria] + O2 [mitochondria] -> 4 ferricytochrome C [mitochondria] + 2 H2O [mitochondria] + 4 H+ [inner mitochondria]
   Genes: (COX15 and COX4I1 and COX6C and COX5A and MT-CO2 and MT-CO1 and MT-CO3) or COX6A1 or COX7A2 or COX7A2L or COX6B1 or COX7C or COX7B or COX5B or COX17 or COX8A
   Evidence: PMID 3030416

9. HMR_6918, EC 1.10.2.2
   2 ferricytochrome C [mitochondria] + 2 H+ [mitochondria] + ubiquinol [mitochondria] -> 2 ferrocytochrome C [mitochondria] + ubiquinone [mitochondria] + 4 H+ [inner mitochondria]
   Genes: UQCRC1 or UQCR11 or UQCRC2 or UQCRB or UQCRQ or UQCRFS1 or UQCRH or CYC1 or UQCR10 or MT-CYB
   Evidence: PMID 459885

Genes: LHPP, PPA2, PRUNE1, PPA1, ETFB, ETFA, SDHC, ETFDH, COX15, COX4I1, COX6C, COX5A, MT-CO2, MT-CO1, MT-CO3, COX6A1, COX7A2, COX7A2L, COX6B1, COX7C, COX7B, COX5B, COX17, COX8A, ATP5F1D, ATP5F1B, ATP5PB, ATP5F1E, ATP5F1A, ATP5PF, ATP5MC1, ATP5F1C, ATP5MG, ATP5PD, ATP5ME, MT-ATP6, MT-ATP8, ATP5MF, ATP5PO, ATPAF1, DMAC2L, ATP5MC2, ATP5MC3, ATP5MJ, ATPAF2, ATP5MK, UQCRC1, UQCR11, UQCRC2, UQCRB, UQCRQ, UQCRFS1, UQCRH, CYC1, UQCR10, MT-CYB, NDUFAB1, NDUFS1, NDUFB4, NDUFB2, NDUFB7, NDUFC1, NDUFS8, NDUFS7, NDUFB3, NDUFA8, NDUFA1, NDUFA5, NDUFA10, NDUFA2, NDUFB5, NDUFA9, NDUFB10, NDUFS6, NDUFB11, NDUFB9, NDUFC2, NDUFS2, NDUFV3, NDUFS4, NDUFB6, NDUFB8, NDUFV1, NDUFS5, NDUFA11, NDUFV2, NDUFB1, NDUFA12, NDUFA13, COXFA4, MT-ND6, MT-ND2, MT-ND5, MT-ND3, MT-ND1, MT-ND4L, NDUFS3, EARS2, IK, NDUFA3, NDUFA6, COXFA4L2, MT-ND4

Subsystem: Oxidative phosphorylation